Glutamate metabolism in Streptococcus mutans TCI 219
Subsystem of AGORA2 Streptococcus mutans TCI 219, a genome-scale metabolic model of Streptococcus mutans TCI 219, version 2.01. It holds 6 reactions and 11 genes.

reaction | equation | compartment | EC | gene rule | PMID
D-Glutamate hydro-lyase (cyclizing) | D-Glutamate ⇌ 5-Oxo-D-proline + Water | cytosol | - | KA5_RS0103400 or pheA [WP_002264791.1] | -
glutamate racemase | D-Glutamate ⇌ L-glutamate | cytosol | 5.1.1.3 | (racE [WP_002264058.1] or KA5_RS0107405) or I6L88_RS05240 [WP_002261952.1] | -
ATP:L-glutamate 1-phosphotransferase | ATP + L-glutamate + proton ⇌ ADP + L-Glutamyl 1-phosphate | cytosol | - | KA5_RS0101505 or WP_002289935.1 | -
Glutamine Synthetase | ATP + L-glutamate + Ammonium → ADP + L-glutamine + proton + hydrogenphosphate | cytosol | 6.3.1.2 | KA5_RS0101520 | -
L-Glutamate:NADP+ oxidoreductase (transaminating) | 2 L-glutamate + Nicotinamide adenine dinucleotide phosphate ⇌ 2-Oxoglutarate + L-glutamine + proton + Nicotinamide adenine dinucleotide phosphate - reduced | cytosol | 1.4.1.13 | (KA5_RS0101525 or KA5_RS0101530) and unknown gene | -
glutamate dehydrogenase (NADP) | L-glutamate + Water + Nicotinamide adenine dinucleotide phosphate ⇌ 2-Oxoglutarate + proton + Nicotinamide adenine dinucleotide phosphate - reduced + Ammonium | cytosol | 1.4.1.4 | KA5_RS0103930 | -